Histidine metabolism in Bifidobacterium breve DSM 20213
Subsystem of AGORA2 Bifidobacterium breve DSM 20213, a genome-scale metabolic model of Bifidobacterium breve DSM 20213, version 2.01. It holds 14 reactions and 13 genes.

reaction | equation | compartment | EC | gene rule | PMID
ATP phosphoribosyltransferase | ATP + 5-Phospho-alpha-D-ribose 1-diphosphate → Diphosphate + 1-(5-Phosphoribosyl)-ATP | cytosol | 2.4.2.17 | 518634.7.1069_1.peg | -
phosphoribosyl-ATP pyrophosphatase | H2O + 1-(5-Phosphoribosyl)-ATP → H+ + Diphosphate + 1-(5-Phosphoribosyl)-AMP | cytosol | 3.6.1.31 | 518634.7.1070_4.peg | -
phosphoribosyl-AMP cyclohydrolase | H2O + 1-(5-Phosphoribosyl)-AMP → 1-(5-Phosphoribosyl)-5-[(5-phosphoribosylamino)methylideneamino]imidazole-4-carboxamide | cytosol | 3.5.4.19 | 518634.7.1135_5.peg | -
1-(5-phosphoribosyl)-5-[(5-phosphoribosylamino)methylideneamino)imidazole-4-carboxamide isomerase | 1-(5-Phosphoribosyl)-5-[(5-phosphoribosylamino)methylideneamino]imidazole-4-carboxamide ⇌ 5-[(5-phospho-1-deoxyribulos-1-ylamino)methylideneamino]-1-(5-phosphoribosyl)imidazole-4-carboxamide | cytosol | 5.3.1.16 | 518634.7.1726_6.peg | -
Imidazole-glycerol-3-phosphate synthase | L-glutamine + 5-[(5-phospho-1-deoxyribulos-1-ylamino)methylideneamino]-1-(5-phosphoribosyl)imidazole-4-carboxamide → 5-Amino-1-(5-Phospho-D-ribosyl)imidazole-4-carboxamide + D-erythro-1-(Imidazol-4-yl)glycerol 3-phosphate + L-glutamate + H+ | cytosol | 2.4.2.- | 518634.7.1725_7.peg | -
imidazoleglycerol-phosphate dehydratase | D-erythro-1-(Imidazol-4-yl)glycerol 3-phosphate → H2O + 3-(Imidazol-4-yl)-2-oxopropyl phosphate | cytosol | 4.2.1.19 | 518634.7.1723_8.peg | -
Histidinol-phosphate aminotransferase (EC 2.6.1.9) | 2-Oxoglutarate + L-Histidinol phosphate ⇌ L-glutamate + 3-(Imidazol-4-yl)-2-oxopropyl phosphate | cytosol | 2.6.1.9 | 518634.7.1722_9.peg | -
formimidoylglutamase | N-Formimidoyl-L-glutamate + H2O + H+ → Formamide + L-glutamate | cytosol | 3.5.3.8 | purH | -
histidinol dehydrogenase | H2O + L-Histidinol + 2 NAD+ → 3 H+ + L-histidine + 2 NADH | cytosol | 1.1.1.23 | 518634.7.1721_15.peg | -
Histidine Decarboxylase | H+ + L-histidine → CO2 + Histamine | cytosol | 4.1.1.22, 4.1.1.28 | BBBR_RS00180 or BBBR_RS00180 | -
L-histidinol:NAD+ oxidoreductase | L-Histidinol + NAD+ ⇌ H+ + L-Histidinal + NADH | cytosol | - | (hisD or hisD) or (hisD or hisD) | -
L-histidinal:NAD+ oxidoreductase | H2O + L-Histidinal + NAD+ → 2 H+ + L-histidine + NADH | cytosol | - | (hisD or hisD) or (hisD or hisD) | -
Imidazole Acetaldeyde Dehydrogenase | H2O + imidazole-4-acetaldehyde + NAD+ → 2 H+ + imidazol-4-ylacetate + NADH | cytosol | 1.2.1.3 | BBBR_RS02585 or BBBR_RS02585 | -
N-Formyl-L-aspartate amidohydrolase | H2O + N-Formyl-L-aspartate ⇌ L-aspartate + Formate | cytosol | - | BBBR_RS04225 or BBBR_RS04225 | -

Genes: 518634.7.1069_1.peg, purH, BBBR_RS00180, 518634.7.1721_15.peg, hisD, 518634.7.1722_9.peg, 518634.7.1725_7.peg, 518634.7.1723_8.peg, BBBR_RS02585, BBBR_RS04225, 518634.7.1135_5.peg, 518634.7.1070_4.peg, 518634.7.1726_6.peg